Leuconostoc mesenteroides strain LK-151 (Tjmoutinho/Lactobacillus): genome-scale metabolic model of Leuconostoc mesenteroides
File 1245.48.xml in the GitHub repository Tjmoutinho/Lactobacillus.

The model has 1055 reactions, 1127 metabolites and 560 genes. Metabolites by compartment: cytosol 1036, extracellular 91.
The model file names no subsystems; reactions are grouped by the subsystem or pathway that their identifiers have in BiGG, VMH, KEGG or MetaCyc, so a group may be only a fragment of its pathway.

Subsystems (reactions, genes):
- Reactions with no subsystem: 292, 216
- Transport: 95, 76
- Exchange and demand reactions: 92, 0
- Purine metabolism: 46, 37
- Pyrimidine metabolism: 36, 37
- Glycolysis / Gluconeogenesis: 21, 28
- Arginine and proline metabolism: 20, 17
- Glycine, serine and threonine metabolism: 18, 21
- Phenylalanine, tyrosine and tryptophan biosynthesis: 17, 17
- Porphyrin and chlorophyll metabolism: 17, 4
- Cysteine and methionine metabolism: 16, 16
- Galactose metabolism: 14, 13
- Histidine metabolism: 13, 14
- Ubiquinone and other terpenoid-quinone biosynthesis: 13, 12
- Pantothenate and CoA biosynthesis: 12, 7
- Pentose phosphate pathway: 12, 18
- Pentose and glucuronate interconversions: 11, 18
- One carbon pool by folate: 11, 8
- Fatty acid biosynthesis: 11, 5
- Starch and sucrose metabolism: 10, 14
- Alanine, aspartate and glutamate metabolism: 10, 11
- Folate biosynthesis: 9, 5
- Terpenoid backbone biosynthesis: 9, 9
- Glycerophospholipid metabolism: 9, 10
- Amino sugar and nucleotide sugar metabolism: 9, 7
- Riboflavin metabolism: 8, 6
- Peptidoglycan biosynthesis: 7, 6
- Streptomycin biosynthesis: 7, 8
- Lysine biosynthesis: 7, 5
- Vitamin B6 metabolism: 7, 4
- Thiamine metabolism: 7, 10
- Pyruvate metabolism: 7, 9
- Valine, leucine and isoleucine biosynthesis: 7, 6
- Naphthalene degradation: 7, 3
- Nicotinate and nicotinamide metabolism: 7, 7
- Propanoate metabolism: 6, 6
- Anthocyanin biosynthesis: 6, 1
- Glyoxylate and dicarboxylate metabolism: 6, 4
- Glutathione metabolism: 4, 4
- Fructose and mannose metabolism: 4, 6
- Atrazine degradation: 4, 2
- Steroid biosynthesis: 4, 1
- Retinol metabolism: 4, 3
- Carbon fixation in photosynthetic organisms: 4, 5
- Valine, leucine and isoleucine degradation: 4, 3
- Butanoate metabolism: 4, 4
- Sphingolipid metabolism: 3, 5
- Methane metabolism: 3, 5
- Phenylalanine metabolism: 3, 6
- Ascorbate and aldarate metabolism: 3, 3
- Geraniol degradation: 3, 1
- superpathway of chorismate metabolism: 3, 1
- Drug metabolism - cytochrome P450: 3, 2
- Tryptophan metabolism: 3, 2
- Tyrosine metabolism: 3, 4
- D-Glutamine and D-glutamate metabolism: 3, 2
- Limonene and pinene degradation: 2, 1
- Citrate cycle (TCA cycle): 2, 3
- Lipopolysaccharide biosynthesis: 2, 2
- beta-Alanine metabolism: 2, 2
- Taurine and hypotaurine metabolism: 2, 3
- Inositol phosphate metabolism: 2, 1
- Arachidonic acid metabolism: 2, 1
- Ether lipid metabolism: 2, 1
- Polycyclic aromatic hydrocarbon degradation: 2, 1
- Lysine degradation: 2, 1
- Chloroalkane and chloroalkene degradation: 2, 2
- sophoraflavanone G biosynthesis: 2, 2
- Fatty Acid Degradation: 2, 2
- D-Alanine metabolism: 2, 3
- Carotenoid biosynthesis: 2, 2
- Glycosphingolipid biosynthesis - ganglio series: 2, 3
- long-chain fatty acid activation: 2, 1
- Drug metabolism - other enzymes: 2, 2
- Biosynthesis of siderophore group nonribosomal peptides: 1, 1
- S-adenosyl-L-methionine cycle I: 1, 1
- superpathway of purines degradation in plants: 1, 1
- homospermidine biosynthesis: 1, 1
- (aminomethyl)phosphonate degradation: 1, 1
- Tropane, piperidine and pyridine alkaloid biosynthesis: 1, 1
- Phosphonate and phosphinate metabolism: 1, 1
- 2-deoxy-D-glucose 6-phosphate degradation: 1, 1
- spermine and spermidine degradation I: 1, 1
- pyruvate fermentation to opines: 1, 1
- fructan biosynthesis: 1, 1
- glycerol degradation I: 1, 1
- citrate lyase activation: 1, 1
- Clavulanic acid biosynthesis: 1, 1
- Aminobenzoate degradation: 1, 1
- Synthesis and degradation of ketone bodies: 1, 1
- Lipoic acid metabolism: 1, 1
- succinoglycan biosynthesis: 1, 2
- Flavone and flavonol biosynthesis: 1, 1
- rubber biosynthesis: 1, 1
- heterolactic fermentation: 1, 2
- ATP biosynthesis: 1, 5
- Biotin metabolism: 1, 2
- superpathway of methylglyoxal degradation: 1, 4
- aerobic respiration I (cytochrome c): 1, 1
- dibenzothiophene desulfurization: 1, 4
- lactose degradation II: 1, 2
- Cyanoamino acid metabolism: 1, 3
- ophiobolin F biosynthesis: 1, 2
- Metabolism of xenobiotics by cytochrome P450: 1, 2
- L-lysine biosynthesis V: 1, 1
- Sesquiterpenoid and triterpenoid biosynthesis: 1, 1
- Glycerolipid metabolism: 1, 2
- Styrene degradation: 1, 1
- C5-Branched dibasic acid metabolism: 1, 1
- sedoheptulose bisphosphate bypass: 1, 2
- pentose phosphate pathway (oxidative branch) I: 1, 1
- superpathway of pentose and pentitol degradation: 1, 1
- superpathway of ergosterol biosynthesis I: 1, 0
- L-leucine degradation I: 1, 0
- superpathway of branched chain amino acid biosynthesis: 1, 0
- poly(ribitol phosphate) wall teichoic acid biosynthesis I (B. subtilis): 1, 0
- L-isoleucine degradation I: 1, 0
- Benzoate degradation: 1, 0
- enterobacterial common antigen biosynthesis: 1, 0

Biomass reaction GramPositiveBiomass auto biomass: 41.2914 ATP + 0.00793966 NAD + 0.00793966 NADP + 0.00793966 CoA + 0.00793966 FAD + 0.00793966 Pyridoxal phosphate + 0.00793966 S-Adenosyl-L-methionine + 0.261005 L-Glutamate + 0.00793966 Heme + 0.00793966 Mn2+ + 0.409331 Glycine + 0.00793966 Zn2+ + 0.267561 L-Alanine + 0.0424026 GTP + 0.323695 L-Lysine + 0.148326 L-Aspartate + 0.00793966 GSH + 0.00793966 Sulfate + 0.193398 L-Arginine + 0.0261242 CTP + 0.261005 L-Glutamine + 0.216753 L-Serine + 0.00793966 TPP + 0.00793966 Cu2+ + 0.113498 L-Methionine + 0.0282247 UTP + 0.00793966 Ca2+ + 0.0544956 L-Tryptophan + 0.176189 L-Phenylalanine + 41.257 H+ + 0.11104 L-Tyrosine + 0.056954 L-Cysteine + 0.00793966 Tetrahydrofolate + 0.00793966 Cl- + 0.34746 L-Leucine + 0.0167469 dATP + 0.00793966 Putrescine + 0.0819482 L-Histidine + 0.161028 L-Proline + 0.148326 L-Asparagine + 0.00793966 Co2+ + 0.307716 L-Valine + 0.186842 L-Threonine + 0.00793966 Calomide + 0.00793966 10-Formyltetrahydrofolate + 0.00793966 K+ + 0.00793966 Riboflavin + 0.0101299 dGTP + 0.00793966 Mg + 0.00793966 Spermidine + 0.270429 L-Isoleucine + 0.00793966 5-Methyltetrahydrofolate + 0.0101299 dCTP + 0.0167469 TTP + 0.00793966 Siroheme + 0.00180606 Bactoprenyl diphosphate + 0.00793966 Fe2+ + 0.00793966 fe3 + 0.00180606 tcam + 0.00793966 ACP + 0.00793966 2-Demethylmenaquinone 8 + 0.00793966 Menaquinone 8 + 0.00858713 phosphatidylethanolamine dioctadecanoyl + 0.00858713 Phosphatidylglycerol dioctadecanoyl + 0.00793966 Ubiquinone-8 + 0.00180606 Peptidoglycan polymer (n subunits) + 0.00180606 glycerol teichoic acid (n=45), linked, unsubstituted + 0.00180606 glycerol teichoic acid (n=45), linked, D-ala substituted + 0.00180606 glycerol teichoic acid (n=45), linked, glucose substituted + 0.00858713 Diisoheptadecanoylphosphatidylethanolamine + 0.00858713 Dianteisoheptadecanoylphosphatidylethanolamine + 0.00858713 Diisoheptadecanoylphosphatidylglycerol + 0.00858713 Dianteisoheptadecanoylphosphatidylglycerol + 0.00180606 Stearoyllipoteichoic acid (n=24), linked, unsubstituted + 0.00180606 Isoheptadecanoyllipoteichoic acid (n=24), linked, unsubstituted + 0.00180606 Anteisoheptadecanoyllipoteichoic acid (n=24), linked, unsubstituted + 0.00180606 Stearoyllipoteichoic acid (n=24), linked, glucose substituted + 0.00180606 Isoheptadecanoyllipoteichoic acid (n=24), linked, glucose substituted + 0.00180606 Anteisoheptadecanoyllipoteichoic acid (n=24), linked, glucose substituted + 0.00180606 Stearoyllipoteichoic acid (n=24), linked, N-acetyl-D-glucosamine + 0.00180606 Isoheptadecanoyllipoteichoic acid (n=24), linked, N-acetyl-D-glucosamine + 0.00180606 Anteisoheptadecanoyllipoteichoic acid (n=24), linked, N-acetyl-D-glucosamine + 0.00180606 Stearoyllipoteichoic acid (n=24), linked, D-alanine substituted + 0.00180606 Isoheptadecanoyllipoteichoic acid (n=24), linked, D-alanine substituted + 0.00180606 Anteisoheptadecanoyllipoteichoic acid (n=24), linked, D-alanine substituted + 0.00858713 Stearoylcardiolipin (B. subtilis) + 0.00858713 Isoheptadecanoylcardiolipin (B. subtilis) + 0.00858713 Anteisoheptadecanoylcardiolipin (B. subtilis) + Protein biosynthesis + DNA replication + RNA transcription => 45.354 H2O + 41.257 ADP + 41.2491 Phosphate + 0.1849 PPi + 0.00793966 Dimethylbenzimidazole + 0.00793966 Cobinamide + Biomass + 0.00793966 apo-ACP + 0.00722423 Peptidoglycan polymer (n-1 subunits)